One subsystem of Rhodopirellula_europaea_6C_1 (AuReMe/HoloInteract), a genome-scale metabolic model of Rhodopirellula europaea 6C: 20 reactions and 24 genes.
The model file names no subsystems; reactions are grouped by the subsystem or pathway that their identifiers have in BiGG, VMH, KEGG or MetaCyc, so a group may be only a fragment of its pathway.

reaction | equation | compartment | EC | gene rule | PMID
L-Phenylalanine:2-oxoglutarate aminotransferase | L-phenylalanine + 2-oxoglutarate ⇌ 3-phenyl-2-oxopropanoate + L-glutamate | cytosol | - | (BSI__Clin_U_DA1__k141_140716_188) or (BSI__Clin_U_DA1__k141_102776_113) | -
L-Tyrosine:2-oxoglutarate aminotransferase | L-tyrosine + 2-oxoglutarate ⇌ 3-(4-hydroxyphenyl)pyruvate + L-glutamate | cytosol | - | (BSI__Clin_U_DA1__k141_140716_188) or (BSI__Clin_U_DA1__k141_102776_113) | -
7,8-dihydropteroate:L-glutamate ligase (ADP-forming) | L-glutamate + 7,8-dihydropteroate + ATP → H+ + 7,8-dihydrofolate monoglutamate + phosphate + ADP | cytosol | - | BSI__Clin_U_DA1__k141_117963_23 | -
Prephenate:NAD+ oxidoreductase(decarboxylating) | prephenate + NAD+ ⇌ 3-(4-hydroxyphenyl)pyruvate + CO2 + NADH | cytosol | - | BSI__Clin_U_DA1__k141_9548_88 | -
Prephenate hydro-lyase (decarboxylating) | H+ + prephenate ⇌ 3-phenyl-2-oxopropanoate + H2O + CO2 | cytosol | - | BSI__Clin_U_DA1__k141_119570_18 | -
chorismate:L-glutamine aminotransferase | chorismate + L-glutamine → 4-amino-4-deoxychorismate + L-glutamate | cytosol | - | BSI__Clin_U_DA1__k141_127274_8 | -
Chorismate pyruvatemutase | chorismate ⇌ prephenate | cytosol | - | (BSI__Clin_U_DA1__k141_166343_128) or (BSI__Clin_U_DA1__k141_119570_18) | -
Phosphoenolpyruvate:D-erythrose-4-phosphate | phosphoenolpyruvate + D-erythrose 4-phosphate + H2O ⇌ 3-deoxy-D-arabino-heptulosonate 7-phosphate + phosphate | cytosol | - | (BSI__Clin_U_DA1__k141_140716_41) or (BSI__Clin_U_DA1__k141_44837_133) | -
2-Dehydro-3-deoxy-D-arabino-heptonate 7-phosphate phosphate-lyase | 3-deoxy-D-arabino-heptulosonate 7-phosphate → 3-dehydroquinate + phosphate | cytosol | - | (BSI__Clin_U_DA1__k141_92625_7) or (BSI__Clin_U_DA1__k141_133205_57) | -
2-Amino-4-hydroxy-6-(D-erythro-1,2,3-trihydroxypropyl)-7,8- | D-erythro-7,8-dihydroneopterin → glycolaldehyde + 6-(hydroxymethyl)-7,8-dihydropterin | cytosol | - | (BSI__Clin_U_DA1__k141_189456_196) or (BSI__Clin_U_DA1__k141_117963_12) | -
ATP:2-amino-4-hydroxy-6-hydroxymethyl-7,8-dihydropteridine | 6-(hydroxymethyl)-7,8-dihydropterin + ATP → H+ + (7,8-dihydropterin-6-yl)methyl diphosphate + AMP | cytosol | - | BSI__Clin_U_DA1__k141_133205_68 | -
2-Amino-4-hydroxy-6-hydroxymethyl-7,8-dihydropteridine- | (7,8-dihydropterin-6-yl)methyl diphosphate + 4-aminobenzoate ⇌ 7,8-dihydropteroate + diphosphate | cytosol | - | BSI__Clin_U_DA1__k141_117963_141 | -
RXN-15889 | an apo-[EntF L-seryl-carrier protein] + CoA ⇌ a holo-[EntF L-seryl-carrier protein] + adenosine 3',5'-bisphosphate + H+ | cytosol | - | BSI__Clin_U_DA1__k141_117963_118 | -
RXN-19477 | an apo [peptidyl-carrier protein] + CoA → adenosine 3',5'-bisphosphate + a holo [peptidyl-carrier protein] + H+ | cytosol | - | BSI__Clin_U_DA1__k141_117963_118 | -
ENTDB-RXN | an apo-[EntB aryl-carrier protein] + CoA → a holo-[EntB aryl-carrier protein] + adenosine 3',5'-bisphosphate + H+ | cytosol | - | BSI__Clin_U_DA1__k141_117963_118 | -
prenyltransferase | prenyl diphosphate + 3-methylbut-3-en-1-yl diphosphate ⇌ geranyl diphosphate + diphosphate | cytosol | - | (BSI__Clin_U_DA1__k141_92240_33) or (BSI__Clin_U_DA1__k141_116922_220) or (BSI__Clin_U_DA1__k141_22213_6) or (BSI__Clin_U_DA1__k141_189456_87) | -
Geranyl-diphosphate:isopentenyl-diphosphate geranyltrans-transferase | geranyl diphosphate + 3-methylbut-3-en-1-yl diphosphate → (2E,6E)-farnesyl diphosphate + diphosphate | cytosol | - | (BSI__Clin_U_DA1__k141_22213_6) or (BSI__Clin_U_DA1__k141_189456_87) | -
Octaprenyl pyrophosphate synthase | (2E,6E)-farnesyl diphosphate + 5 3-methylbut-3-en-1-yl diphosphate ⇌ all-trans-octaprenyl diphosphate + 5 diphosphate | cytosol | - | BSI__Clin_U_DA1__k141_44837_165 | -
Hydroxybenzoate octaprenyltransferase | all-trans-octaprenyl diphosphate + 4-Hydroxybenzoate → 4-hydroxy-3-octaprenylbenzoate + diphosphate | cytosol | - | (BSI__Clin_U_DA1__k141_136729_8) or (BSI__Clin_U_DA1__k141_140716_130) | -
Octaprenyl-hydroxybenzoate decarboxylase | H+ + 4-hydroxy-3-octaprenylbenzoate → 2-octaprenylphenol + CO2 | cytosol | - | BSI__Clin_U_DA1__k141_56524_7 | -

Subsystem: superpathway of chorismate metabolism